One subsystem of Generated by homology with MetaCyc database (JunGeng/Microbiota-D3), a genome-scale metabolic model of Haemophilus parainfluenzae ATCC 33392: 7 reactions and 6 genes.

1. fructose-bisphosphate aldolase;fructose-1,6-bisphosphate aldolase;D-fructose-1,6-bisphosphate D-glyceraldehyde-3-phosphate-lyase (glycerone-phosphate-forming);fructose bisphosphate aldolase;D-fructose 1,6-bisphosphate aldolase, EC 4.1.2.13
   beta-D-fructose 1,6-bisphosphate <-> glycerone phosphate + D-glyceraldehyde 3-phosphate  (system)
   Genes: fbaA [WP_005696972.1]
   Rhea 14732; KEGG R01068

2. transketolase;D-fructose 6-phosphate:D-glyceraldehyde-3-phosphate glycolaldehydetransferase, EC 2.2.1.1
   D-erythrose 4-phosphate + D-xylulose 5-phosphate <-> beta-D-fructofuranose 6-phosphate + D-glyceraldehyde 3-phosphate  (system)
   Genes: tkt [WP_005695410.1]
   Rhea 27629; KEGG R01830, R01067

3. 6-phosphofructokinase;6-phosphofructose kinase, EC 2.7.1.11
   ATP + beta-D-fructofuranose 6-phosphate -> ADP + beta-D-fructose 1,6-bisphosphate + H+  (system)
   Genes: pfkA [WP_005696819.1]
   Rhea 16110; KEGG R00756

4. transaldolase, EC 2.2.1.2
   Sedoheptulose7-phosphate + D-glyceraldehyde 3-phosphate <-> D-erythrose 4-phosphate + beta-D-fructofuranose 6-phosphate  (system)
   Genes: tal [WP_005694697.1]
   Rhea 17056; KEGG R01827

5. transketolase;sedoheptulose-7-phosphate:D-glyceraldehyde-3-phosphate glycoaldehyde transferase, EC 2.2.1.1
   Sedoheptulose7-phosphate + D-glyceraldehyde 3-phosphate <-> ribose-5-phosphate + D-xylulose 5-phosphate  (system)
   Genes: tkt [WP_005695410.1]
   Rhea 10511; KEGG R01641

6. ribose-5-phosphate isomerase;ribose-5-phosphate isomerase A;ribose 5-phosphate isomerase, EC 5.3.1.6
   ribose-5-phosphate <-> D-ribulose 5-phosphate  (system)
   Genes: rpiA [WP_005695032.1]
   Rhea 14660; KEGG R01056

7. ribulose-phosphate 3-epimerase;ribulose phosphate 3-epimerase;pentose-5-phosphate 3-epimerase, EC 5.1.3.1
   D-ribulose 5-phosphate <-> D-xylulose 5-phosphate  (system)
   Genes: rpe [WP_005694798.1]
   Rhea 13680; KEGG R01529

Genes: fbaA, pfkA, tkt, rpe, rpiA, tal

Subsystem: formaldehyde assimilation II (assimilatory RuMP Cycle)